One subsystem of MCF7model (SysBioChalmers/EnzymeConstrained_humanModels), a genome-scale metabolic model of Homo sapiens: 51 reactions and 71 genes.

1. HMR_0448, EC 2.7.1.30
   ATP + glycerol -> ADP + sn-glycerol-3-phosphate  (mitochondria)
   Genes: GK5 or GK

2. HMR_0579, EC 2.3.1.15
   acyl-CoA-CL pool + sn-glycerol-3-phosphate -> 1-acylglycerol-3P-CL pool + CoA  (mitochondria)
   Genes: GPAM or GPAT3 or GPAT4

3. HMR_0580, EC 2.3.1.51
   1-acylglycerol-3P-CL pool + acyl-CoA-CL pool -> CoA + phosphatidate-CL pool  (mitochondria)
   Genes: ABHD5 or MBOAT2 or AGPAT5 or AGPAT3 or AGPAT2 or MBOAT1 or LCLAT1 or AGPAT1

4. HMR_0581, EC 2.7.7.41
   CTP + phosphatidate-CL pool -> CDP-diacylglycerol-CL pool + PPi  (mitochondria)
   Genes: CDS2 or CDS1

5. CDP-Diacylglycerol-Glycerol-3-Phosphate 3-Phosphatidyltransferase, EC 2.7.8.5
   CDP-diacylglycerol-CL pool + sn-glycerol-3-phosphate -> CMP + PGP-CL pool  (mitochondria)
   Genes: PGS1

6. HMR_0584, EC 3.1.3.27
   H2O + PGP-CL pool -> PG-CL pool + Pi  (mitochondria)

7. CDP-Diacylglycerol:Phosphatidylglycerol 3-Phosphatidyltransferase, EC 2.7.8.-
   CDP-diacylglycerol-CL pool + PG-CL pool -> CL pool + CMP  (mitochondria)
   Genes: CRLS1

8. HMR_0450, EC 2.7.1.30
   ATP + glycerol -> ADP + sn-glycerol-3-phosphate  (cytosol)
   Genes: GK5 or GK

9. HMR_0479, EC 1.1.1.8
   DHAP + H+ + NADH -> NAD+ + sn-glycerol-3-phosphate  (cytosol)
   Genes: GPD1L

10. HMR_0483, EC 1.1.5.3
   DHAP [cytosol] + ubiquinol [mitochondria] -> sn-glycerol-3-phosphate [cytosol] + ubiquinone [mitochondria]
   Genes: GPD2

11. HMR_0482, EC 1.1.5.3
   DHAP + FADH2 -> FAD + sn-glycerol-3-phosphate  (cytosol)
   Genes: GPD2

12. HMR_0589, EC 2.3.1.51
   1-acylglycerol-3P-LD-PC pool + acyl-CoA-LD-PC pool -> CoA + phosphatidate-LD-PC pool  (cytosol)
   Genes: ABHD5 or MBOAT2 or AGPAT5 or AGPAT3 or AGPAT2 or MBOAT1 or LCLAT1 or AGPAT1

13. Phosphatidate Phosphatase, EC 3.1.3.4
   H2O + phosphatidate-LD-PC pool -> 1,2-diacylglycerol-LD-PC pool + Pi  (cytosol)
   Genes: PLPP1 or LPIN2 or PLPPR2 or PLPPR3 or LPIN3 or LPIN1 or PLPP2 or PLPP5 or PLPP3

14. Diacylglycerol Cholinephosphotransferase, EC 2.7.8.2
   1,2-diacylglycerol-LD-PC pool + CDP-choline + H+ -> CMP + PC-LD pool  (cytosol)
   Genes: CHPT1 or CEPT1

15. HMR_0623, EC 2.7.8.29
   PC-LD pool + serine -> choline + PS-LD pool  (cytosol)
   Genes: PTDSS1

16. HMR_0636, EC 2.7.1.32
   ATP + choline -> ADP + phosphocholine  (cytosol)
   Genes: CHKB or CHKA

17. HMR_0638, EC 2.7.7.15
   CTP + phosphocholine -> CDP-choline + H+ + PPi  (cytosol)
   Genes: PCYT1A

18. HMR_0627, EC 4.1.1.65
   PS-LD pool -> CO2 + PE-LD pool  (cytosol)
   Genes: PISD

19. HMR_0622, EC 2.7.8.29
   PE-LD pool + serine -> ethanolamine + PS-LD pool  (cytosol)
   Genes: PTDSS2

20. HMR_0648, EC 2.7.1.82
   ATP + ethanolamine -> ADP + ethanolamine-phosphate  (cytosol)
   Genes: CHKB or CHKA or ETNK1 or ETNK2

21. HMR_0651, EC 2.7.7.14
   CTP + ethanolamine-phosphate -> CDP-ethanolamine + PPi  (cytosol)
   Genes: PCYT2

22. Ethanolaminephosphotransferase, EC 2.7.8.1
   1,2-diacylglycerol-LD-PE pool + CDP-ethanolamine -> CMP + PE-LD pool  (cytosol)
   Genes: CEPT1 or SELENOI

23. Phospholipase D, EC 3.1.4.4
   H2O + PE-LD pool -> ethanolamine + phosphatidate-LD-PE pool  (cytosol)
   Genes: PLD3 or PLD2

24. Phosphatidate Phosphatase, EC 3.1.3.4
   H2O + phosphatidate-LD-PE pool -> 1,2-diacylglycerol-LD-PE pool + Pi  (cytosol)
   Genes: PLPP1 or LPIN2 or PLPPR2 or PLPPR3 or LPIN3 or LPIN1 or PLPP2 or PLPP5 or PLPP3

25. HMR_0643, EC 3.1.1.4
   H2O + PE-LD pool -> 1-acyl-PE pool + fatty acid-LD-PE pool  (cytosol)
   Genes: PLA2G4C or PLA2G12A or PLA2G4F or PLAAT3 or PLA2G6 or PLA2G4B

26. HMR_0644, EC 2.3.1.23
   1-acyl-PE pool + acyl-CoA-LD-PE pool -> CoA + PE-LD pool  (cytosol)
   Genes: LPCAT2 or LPCAT3 or LPCAT1 or LPCAT4

27. S-Adenosyl-L-Methionine:Phosphatidylethanolamine N-Methyltransferase, EC 2.1.1.17
   PE-LD pool + SAM -> PE-NME-LD pool + SAH  (cytosol)
   Genes: PEMT

28. S-Adenosyl-L-Methionine:Phosphatidyl-N-Methylethanolamine N-Methyltransferase, EC 2.1.1.17
   PE-NME-LD pool + SAM -> PPE-NME2-LD pool + SAH  (cytosol)
   Genes: PEMT

29. S-Adenosyl-L-Methionine:Phosphatidyl-N-Dimethylethanolamine N-Methyltransferase, EC 2.1.1.17
   H+ + PPE-NME2-LD pool + SAM -> PC-LD pool + SAH  (cytosol)
   Genes: PEMT

30. Phospholipase D, EC 3.1.4.4
   H2O + PC-LD pool -> choline + phosphatidate-LD-PC pool  (cytosol)
   Genes: PLD3 or PLD2 or PLD6

31. Phosphatidylcholine:Sterol O-Acyltransferase, EC 2.3.1.43
   cholesterol + PC-LD pool -> 2-lysolecithin pool + cholesterol-ester pool  (cytosol)
   Genes: LCAT

32. HMR_0632, EC 2.3.1.23
   2-lysolecithin pool + acyl-CoA-LD-PC pool -> CoA + PC-LD pool  (cytosol)
   Genes: LPCAT2 or LPCAT3 or LPCAT1 or LPCAT4

33. HMR_0645, EC 3.1.1.5
   1-acyl-PE pool + H2O -> fatty acid-LD-PE pool + sn-glycerol-3-PE  (cytosol)
   Genes: LYPLA2 or PNPLA6 or PLA2G15 or LYPLA1 or PNPLA7 or PNPLA8 or CLCF1

34. HMR_0646, EC 3.1.4.2
   H2O + sn-glycerol-3-PE -> ethanolamine + sn-glycerol-3-phosphate  (cytosol)
   Genes: GPCPD1

35. HMR_0615, EC 2.7.8.1
   1,2-diacylglycerol-LD-PS pool + CDP-ethanolamine -> CMP + PE-PS-LD pool  (cytosol)
   Genes: CEPT1 or SELENOI

36. HMR_0616, EC 4.1.1.65
   CO2 + PE-PS-LD pool -> PS-LD pool  (cytosol)
   Genes: PISD

37. HMR_0660, EC 3.1.4.4
   H2O + PS-LD pool -> phosphatidate-LD-PS pool + serine  (cytosol)
   Genes: PLD3 or PLD2

38. HMR_0599, EC 3.1.3.4
   H2O + phosphatidate-LD-PS pool -> 1,2-diacylglycerol-LD-PS pool + Pi  (cytosol)
   Genes: PLPP1 or LPIN2 or PLPPR2 or PLPPR3 or LPIN3 or LPIN1 or PLPP2 or PLPP5 or PLPP3

39. HMR_0590, EC 2.3.1.51
   1-acylglycerol-3P-LD-PE pool + acyl-CoA-LD-PE pool -> CoA + phosphatidate-LD-PE pool  (cytosol)
   Genes: ABHD5 or MBOAT2 or AGPAT5 or AGPAT3 or AGPAT2 or MBOAT1 or LCLAT1 or AGPAT1

40. HMR_0592, EC 2.3.1.51
   1-acylglycerol-3P-LD-PI pool + acyl-CoA-LD-PI pool -> CoA + phosphatidate-LD-PI pool  (cytosol)
   Genes: ABHD5 or MBOAT2 or AGPAT5 or AGPAT3 or AGPAT2 or MBOAT1 or LCLAT1 or AGPAT1

41. HMR_0607, EC 2.7.7.41
   CDP-diacylglycerol-LD-PI pool + PPi <-> CTP + phosphatidate-LD-PI pool  (cytosol)
   Genes: CDS2 or CDS1

42. 1-Acylglycerol-3-Phosphate O-Acyltransferase, EC 2.3.1.51
   1-acylglycerol-3P-LD-SM pool + acyl-CoA-LD-SM pool -> CoA + phosphatidate-LD-SM pool  (cytosol)
   Genes: ABHD5 or MBOAT2 or AGPAT5 or AGPAT3 or AGPAT2 or MBOAT1 or LCLAT1 or AGPAT1

43. Phosphatidate Phosphatase, EC 3.1.3.4
   H2O + phosphatidate-LD-SM pool -> 1,2-diacylglycerol-LD-SM pool + Pi  (cytosol)
   Genes: PLPP1 or LPIN2 or PLPPR2 or PLPPR3 or LPIN3 or LPIN1 or PLPP2 or PLPP5 or PLPP3

44. HMR_0610, EC 2.7.8.11
   CDP-diacylglycerol-LD-PI pool + inositol -> CMP + PI pool  (cytosol)
   Genes: CDIPT

45. HMR_7591, EC 1.1.1.2
   1-acylglycerol-3P-LD-TG1 pool + NADP+ <-> acylglycerone-phosphate + H+ + NADPH  (cytosol)
   Genes: AKR1A1

46. HMR_7594, EC 2.5.1.26
   acylglycerone-phosphate + hexadecanol -> alkyl-glycerone-3-phosphate + palmitate  (peroxisome)
   Genes: AGPS

47. HMR_7597
   alkyl-glycerone-3-phosphate + fatty acid-LD-TG2 pool -> 2-acyl-1-alkyl-sn-glycero-3-phosphate + H2O  (cytosol)

48. HMR_7601, EC 1.14.99.19
   1-alkyl-2-acylglycerophosphoethanolamine + H+ + NADPH + O2 -> 2 H2O + NADP+ + O-1-alk-1-enyl-2-acyl-sn-glycero-3-phosphoethanolamine  (cytosol)

49. ATP:Glycerone Phosphotransferase, EC 2.7.1.29
   ATP + glycerone -> ADP + DHAP  (extracellular)
   Genes: TKFC

50. HMR_7611, EC 3.1.1.47
   2-acetyl-1-alkyl-sn-glycero-3-phosphocholine + H2O -> 1-organyl-2-lyso-sn-glycero-3-phosphocholine + acetate  (cytosol)
   Genes: PAFAH1B1 or PAFAH1B3 or PAFAH2 or PAFAH1B2

51. HMR_7613, EC 2.3.1.67
   1-organyl-2-lyso-sn-glycero-3-phosphocholine + acetyl-CoA -> 2-acetyl-1-alkyl-sn-glycero-3-phosphocholine + CoA  (cytosol)
   Genes: LPCAT2 or LPCAT1

Subsystem: Glycerophospholipid metabolism